118 (SBRG/bigg_models): Exchange
Organism: an organism or community that the file does not name
54 reactions and 5 genes.

- Thiosulfate + O-Acetyl-L-serine -> S-Sulfo-L-cysteine + Acetate in the cytosol. O-acetyl-L-serine sulfhydrylase (EC 2.5.1.47), encoded by ECBD_1260.
- Hydrogen peroxide + 2 Reduced glutathione -> Oxidized glutathione + 2 H2O in the cytosol. GSHPO, encoded by ECBD_1935.
- 2-Hydroxyhepta-2-4-dienedioate <-> 2-Oxohept-3-ene-1,7-dioate in the cytosol. 2-hydroxyhepta-2,4-diene-1,7-dioate isomerase, encoded by ECBD_3666.
- Agmatine [periplasm] + Putrescine [cytosol] <-> Agmatine [cytosol] + Putrescine [periplasm]. Agmatine/putrescine antiporter (periplasm), encoded by ECBD_3086.
- 2 GTP -> cdigmp + 2 Diphosphate in the cytosol. Diguanylate cyclase, encoded by lsrD.
- Iron -> fe_e in the extracellular. EX_fe(e), no gene assigned.
Boundary reactions, extracellular, leaves the system: Ferrioxamine-B-fe; 4-Hydroxyphenylacetate; 4-Aminobenzoate; cis-Aconitate; Ferrioxamine-B; tricarballylate; Trithionate; 4-Hydroxy-L-threonine; Ferrioxamine-E-fe; Ferrioxamine-E; 2-3-dihydroxybenzoylserine trimer; Tetrathionate; Salmochelin-S4; Oxaloacetate; Salmochelin-S2-Fe-III; L-Cystine; 2-3-dihydroxybenzoylserine trimer-Fe-III; 2-Deoxy-D-ribose; Salmochelin-S4-Fe-III; D-Glycerate-2-phosphate; Formamide; Membrane LPS mixture; Salmochelin-SX; 2-Aminoethylphosphonate; Isocitrate; Phosphoenolpyruvate; O-antigen-x20-core-oligosaccharide-lipid-A; Diacetyl; residual-atoms-of-reaction-DMBZIDSYN; Undecaprenyl diphosphate galactose-rhamnose-mannose-abequose-acetyl; Salmochelin-S2; N-Ribosylnicotinamide; Aminoimidazole-riboside; 1-deoxy-D-xylulose; 3-Phospho-D-glycerate; Ferrioxamine-G-fe; Undecaprenyl diphosphate galactose-rhamnose-mannose-abequose; D-Tagatose; L-gulonate; Ferrioxamine-G; cellobiose; (R,R)-2,3-Butanediol; 1,3-Propanediol; Ribitol; Benzoate; D-Arabitol; KO-KDO-LIPID A.
Boundary reactions, extracellular, closed by default: Chitobiose.

Genes: ECBD_1260, ECBD_1935, ECBD_3666, ECBD_3086, lsrD